Glycolysis / Gluconeogenesis in Pseudomonas aeruginosa
Subsystem of Pseudomonas_aeruginosa_W60856_SEED_model (liaochen1988/Source_code_for_Pseudomonas_Metabolomics_Paper), a genome-scale metabolic model of Pseudomonas aeruginosa. It holds 22 reactions and 40 genes.
The model file names no subsystems; reactions are grouped by the subsystem or pathway that their identifiers have in BiGG, VMH, KEGG or MetaCyc, so a group may be only a fragment of its pathway.

1. ATP oxaloacetate carboxy lyase transphosphorylatingphosphoenolpyruvate forming, EC 4.1.1.49
   ATP + Oxaloacetate -> ADP + CO2 + Phosphoenolpyruvate  (cytosol_0)
   Genes: fig|287.6620.peg.6118 or fig|287.6620.peg.3568

2. ITP oxaloacetate carboxy lyase adding ITP phosphoenolpyruvate forming, EC 4.1.1.32
   Oxaloacetate + ITP <-> CO2 + Phosphoenolpyruvate + IDP  (cytosol_0)
   Genes: fig|287.6620.peg.6250

3. ATP pyruvate 2 O phosphotransferase, EC 2.7.1.40
   ATP + Pyruvate <-> ADP + Phosphoenolpyruvate + H+  (cytosol_0)
   Genes: fig|287.6620.peg.4512 or fig|287.6620.peg.1363

4. 2 phospho D glycerate hydro lyase phosphoenolpyruvate forming, EC 4.2.1.11
   2-Phospho-D-glycerate <-> H2O + Phosphoenolpyruvate  (cytosol_0)
   Genes: fig|287.6620.peg.5087

5. GTP oxaloacetate carboxy lyase adding GTPphosphoenolpyruvate forming, EC 4.1.1.32
   Oxaloacetate + GTP -> CO2 + GDP + Phosphoenolpyruvate  (cytosol_0)
   Genes: fig|287.6620.peg.6250

6. (S)-Lactate:NAD+ oxidoreductase, EC 1.1.1.27
   NAD + L-Lactate <-> NADH + Pyruvate + H+  (cytosol_0)
   Genes: (fig|287.6620.peg.3462 or fig|287.6620.peg.5674) or (fig|287.6620.peg.3462 or fig|287.6620.peg.5674)

7. pyruvate thiamin diphosphate acetaldehydetransferase decarboxylating, EC 1.2.4.1, 2.2.1.6, 4.1.1.1
   Pyruvate + TPP + H+ -> CO2 + 2-Hydroxyethyl-ThPP  (cytosol_0)
   Genes: (fig|287.6620.peg.5595 and fig|287.6620.peg.5594) or fig|287.6620.peg.5929

8. 2-(alpha-Hydroxyethyl)thiamine diphosphate:lipoamide, EC 1.2.4.1
   Lipoamide + 2-Hydroxyethyl-ThPP <-> TPP + S-Acetyldihydrolipoamide  (cytosol_0)
   Genes: fig|287.6620.peg.5929

9. acetyl-CoA:enzyme N6-(dihydrolipoyl)lysine S-acetyltransferase, EC 2.3.1.12
   Acetyl-CoA + Dihydrolipoamide <-> CoA + S-Acetyldihydrolipoamide  (cytosol_0)
   Genes: fig|287.6620.peg.5931 or fig|287.6620.peg.878

10. 2-Phospho-D-glycerate 2,3-phosphomutase, EC 5.4.2.1, 5.4.2.11, 5.4.2.12
   2-Phospho-D-glycerate <-> 3-Phosphoglycerate  (cytosol_0)
   Genes: fig|287.6620.peg.6050

11. ATP:3-phospho-D-glycerate 1-phosphotransferase, EC 2.7.2.3
   ATP + 3-Phosphoglycerate <-> ADP + 1,3-Bisphospho-D-glycerate  (cytosol_0)
   Genes: fig|287.6620.peg.593

12. D-Glyceraldehyde-3-phosphate:NAD+ oxidoreductase(phosphorylating), EC 1.2.1.12, 1.2.1.59
   NAD + Phosphate + Glyceraldehyde3-phosphate <-> NADH + H+ + 1,3-Bisphospho-D-glycerate  (cytosol_0)
   Genes: fig|287.6620.peg.2404

13. 3 phospho D glycerate 1 2 phosphomutase, EC 5.4.2.1, 5.4.2.4
   H+ + 1,3-Bisphospho-D-glycerate <-> DPG  (cytosol_0)
   Genes: fig|287.6620.peg.6252 or fig|287.6620.peg.2721

14. D-Glyceraldehyde-3-phosphate:NADP+ oxidoreductase(phosphorylating), EC 1.2.1.13, 1.2.1.59
   NADPH + H+ + 1,3-Bisphospho-D-glycerate -> NADP + Phosphate + Glyceraldehyde3-phosphate  (cytosol_0)
   Genes: fig|287.6620.peg.288 or fig|287.6620.peg.717

15. D glyceraldehyde 3 phosphate aldose ketose isomerase, EC 5.3.1.1
   Glyceraldehyde3-phosphate <-> Glycerone-phosphate  (cytosol_0)
   Genes: fig|287.6620.peg.5651

16. Ethanol:NAD+ oxidoreductase, EC 1.1.1.1, 1.1.1.71
   NAD + Ethanol <-> NADH + H+ + Acetaldehyde  (cytosol_0)
   Genes: (fig|287.6620.peg.3577 or fig|287.6620.peg.3890 or fig|287.6620.peg.6361 or fig|287.6620.peg.3763 or fig|287.6620.peg.4794 or fig|287.6620.peg.3578 or fig|287.6620.peg.6112) or (fig|287.6620.peg.3890 or fig|287.6620.peg.3577 or fig|287.6620.peg.3763 or fig|287.6620.peg.6361 or fig|287.6620.peg.4794 or fig|287.6620.peg.6112 or fig|287.6620.peg.3578)

17. Acetaldehyde:NAD+ oxidoreductase, EC 1.2.1.3, 1.2.1.5
   H2O + NAD + Acetaldehyde -> NADH + Acetate + 2 H+  (cytosol_0)
   Genes: fig|287.6620.peg.839 or fig|287.6620.peg.3757 or fig|287.6620.peg.1681 or fig|287.6620.peg.233 or fig|287.6620.peg.5497 or fig|287.6620.peg.6241 or fig|287.6620.peg.3898 or fig|287.6620.peg.395

18. alpha-D-Glucose 1-phosphate 1,6-phosphomutase, EC 5.4.2.2, 5.4.2.5
   Glucose-1-phosphate <-> D-glucose-6-phosphate  (cytosol_0)
   Genes: fig|287.6620.peg.6252

19. alpha-D-Glucose 6-phosphate ketol-isomerase, EC 5.1.3.15, 5.3.1.9
   D-glucose-6-phosphate <-> beta-D-Glucose 6-phosphate  (cytosol_0)
   Genes: fig|287.6620.peg.5634

20. beta-D-Glucose 6-phosphate ketol-isomerase, EC 5.3.1.9
   beta-D-Glucose 6-phosphate <-> D-fructose-6-phosphate  (cytosol_0)
   Genes: fig|287.6620.peg.5634

21. ATP beta D glucose 6 phosphotransferase, EC 2.7.1.1, 2.7.1.2
   ATP + beta-D-Glucose <-> ADP + H+ + beta-D-Glucose 6-phosphate  (cytosol_0)
   Genes: fig|287.6620.peg.2406

22. D glucose 1 epimerase, EC 5.1.3.3
   D-Glucose <-> beta-D-Glucose  (cytosol_0)
   Genes: fig|287.6620.peg.6356 or fig|287.6620.peg.2414